One subsystem of bg11-EX_photon_e:127.48-EX_fe2_e:6.61eminus05-EX_fe3_e:6.02eminus05-deletion_IsiA_28h_mv_30Context_Model (extrevaro/e-merlin), a genome-scale metabolic model of an organism or community that the file does not name: 23 reactions and 2 genes.
The model file names no subsystems; reactions are grouped by the subsystem or pathway that their identifiers have in BiGG, VMH, KEGG or MetaCyc, so a group may be only a fragment of its pathway.

reaction | equation | compartment | EC | gene rule | PMID
UDPgalactose 1,2-diacylglycerol 3-beta-D-galactosyltransferase (n-C16 0) | UDPgalactose + 1,2-Diacyl-sn-glycerol (dihexadecanoyl, n-C16:0) => H+ + 1,2-Diacyl-3-beta-D-galactosyl-sn-glycerol (n-C16) + UDP C9H11N2O12P2 | cytosol | - | SGL_RS09310 | -
Digalactosyldiacylglycerol synthase (n-C16 0) | UDPgalactose + 1,2-Diacyl-3-beta-D-galactosyl-sn-glycerol (n-C16) => Digalactosyl-diacylglycerol(n-C16) + UDP C9H11N2O12P2 | cytosol | - | SGL_RS09310 | -
UDPgalactose 1,2-diacylglycerol 3-beta-D-galactosyltransferase (n-C16 1) | UDPgalactose + 1,2-Diacyl-sn-glycerol (dihexadec-9-enoyl, n-C16:1) => H+ + UDP C9H11N2O12P2 + 1,2-Diacyl-3-beta-D-galactosyl-sn-glycerol (n-C16 1) | cytosol | - | SGL_RS09310 | -
Digalactosyldiacylglycerol synthase (n-C16 1) | UDPgalactose + 1,2-Diacyl-3-beta-D-galactosyl-sn-glycerol (n-C16 1) => Digalactosyl-diacylglycerol(n-C16 1) + UDP C9H11N2O12P2 | cytosol | - | SGL_RS09310 | -
UDPgalactose 1,2-diacylglycerol 3-beta-D-galactosyltransferase (n-C18 0) | UDPgalactose + 1,2-Diacyl-sn-glycerol (dioctadecanoyl, n-C18:0) => H+ + 1,2-Diacyl-3-beta-D-galactosyl-sn-glycerol (n-C18 0) + UDP C9H11N2O12P2 | cytosol | - | SGL_RS09310 | -
Digalactosyldiacylglycerol synthase (n-C18 0) | 1,2-Diacyl-3-beta-D-galactosyl-sn-glycerol (n-C18 0) + UDPgalactose => Digalactosyl-diacylglycerol(n-C18 0) + UDP C9H11N2O12P2 | cytosol | - | SGL_RS09310 | -
UDPgalactose 1,2-diacylglycerol 3-beta-D-galactosyltransferase (n-C18 1) | UDPgalactose + 1,2-Diacyl-sn-glycerol (dioctadec-11-enoyl, n-C18:1) => H+ + 1,2-Diacyl-3-beta-D-galactosyl-sn-glycerol (n-C18 1) + UDP C9H11N2O12P2 | cytosol | - | SGL_RS09310 | -
Digalactosyldiacylglycerol synthase (n-C18 1) | 1,2-Diacyl-3-beta-D-galactosyl-sn-glycerol (n-C18 1) + UDPgalactose => Digalactosyl-diacylglycerol(n-C18 1) + UDP C9H11N2O12P2 | cytosol | - | SGL_RS09310 | -
Phosphatidate phosphatase (n-C18 1) | H2O + 1,2-dioctadec-9-enoyl-sn-glycerol 3-phosphate => Phosphate + 1,2-Diacyl-sn-glycerol (dioctadec-9-enoyl, n-C18 1) | cytosol | - | SGL_RS14980 | -
UDPgalactose 1,2-diacylglycerol 3-beta-D-galactosyltransferase (n-C18 1) | UDPgalactose + 1,2-Diacyl-sn-glycerol (dioctadec-9-enoyl, n-C18 1) => H+ + 1,2-Diacyl-3-beta-D-galactosyl-sn-glycerol (n-C18 1) + UDP C9H11N2O12P2 | cytosol | - | SGL_RS09310 | -
Digalactosyldiacylglycerol synthase (n-C18 1) | 1,2-Diacyl-3-beta-D-galactosyl-sn-glycerol (n-C18 1) + UDPgalactose => Digalactosyl-diacylglycerol(n-C18 1) + UDP C9H11N2O12P2 | cytosol | - | SGL_RS09310 | -
Phosphatidate phosphatase (n-C18 2) | H2O + 1,2-dioctadec-9-12-dienoyl-sn-glycerol 3-phosphate => Phosphate + 1,2-Diacyl-sn-glycerol (dioctadec-9-12-dienoyl, n-C18 2) | cytosol | - | SGL_RS14980 | -
UDPgalactose 1,2-diacylglycerol 3-beta-D-galactosyltransferase (n-C18 2) | UDPgalactose + 1,2-Diacyl-sn-glycerol (dioctadec-9-12-dienoyl, n-C18 2) => H+ + 1,2-Diacyl-3-beta-D-galactosyl-sn-glycerol (n-C18 2) + UDP C9H11N2O12P2 | cytosol | - | SGL_RS09310 | -
Digalactosyldiacylglycerol synthase (n-C18 2) | 1,2-Diacyl-3-beta-D-galactosyl-sn-glycerol (n-C18 2) + UDPgalactose => Digalactosyl-diacylglycerol(n-C18 2) + UDP C9H11N2O12P2 | cytosol | - | SGL_RS09310 | -
Phosphatidate phosphatase (n-C18 3) | H2O + 1,2-dioctadec-6-9-12-trienoyl-sn-glycerol 3-phosphate => Phosphate + 1,2-Diacyl-sn-glycerol (dioctadec-6-9-12-trienoyl, n-C18 3) | cytosol | - | SGL_RS14980 | -
UDPgalactose 1,2-diacylglycerol 3-beta-D-galactosyltransferase (n-C18 3) | UDPgalactose + 1,2-Diacyl-sn-glycerol (dioctadec-6-9-12-trienoyl, n-C18 3) => H+ + 1,2-Diacyl-3-beta-D-galactosyl-sn-glycerol (n-C18 3) + UDP C9H11N2O12P2 | cytosol | - | SGL_RS09310 | -
Digalactosyldiacylglycerol synthase (n-C18 3) | 1,2-Diacyl-3-beta-D-galactosyl-sn-glycerol (n-C18 3) + UDPgalactose => Digalactosyl-diacylglycerol(n-C18 3) + UDP C9H11N2O12P2 | cytosol | - | SGL_RS09310 | -
Phosphatidate phosphatase (n-C18 3) | H2O + 1,2-dioctadec-9-12-15-trienoyl-sn-glycerol 3-phosphate => Phosphate + 1,2-Diacyl-sn-glycerol (dioctadec-9-12-15-trienoyl, n-C18 3) | cytosol | - | SGL_RS14980 | -
UDPgalactose 1,2-diacylglycerol 3-beta-D-galactosyltransferase (n-C18 3) | UDPgalactose + 1,2-Diacyl-sn-glycerol (dioctadec-9-12-15-trienoyl, n-C18 3) => H+ + 1,2-Diacyl-3-beta-D-galactosyl-sn-glycerol (n-C18 3) + UDP C9H11N2O12P2 | cytosol | - | SGL_RS09310 | -
Digalactosyldiacylglycerol synthase (n-C18 3) | 1,2-Diacyl-3-beta-D-galactosyl-sn-glycerol (n-C18 3) + UDPgalactose => Digalactosyl-diacylglycerol(n-C18 3) + UDP C9H11N2O12P2 | cytosol | - | SGL_RS09310 | -
Phosphatidate phosphatase (n-C18 4) | H2O + 1,2-dioctadec-6-9-12-15-tetraenoyl-sn-glycerol 3-phosphate => Phosphate + 1,2-Diacyl-sn-glycerol (dioctadec-6-9-12-15-tetraenoyl, n-C18 4) | cytosol | - | SGL_RS14980 | -
UDPgalactose 1,2-diacylglycerol 3-beta-D-galactosyltransferase (n-C18 4) | UDPgalactose + 1,2-Diacyl-sn-glycerol (dioctadec-6-9-12-15-tetraenoyl, n-C18 4) => H+ + 1,2-Diacyl-3-beta-D-galactosyl-sn-glycerol (n-C18 4) + UDP C9H11N2O12P2 | cytosol | - | SGL_RS09310 | -
Digalactosyldiacylglycerol synthase (n-C18 4) | 1,2-Diacyl-3-beta-D-galactosyl-sn-glycerol (n-C18 4) + UDPgalactose => Digalactosyl-diacylglycerol(n-C18 4) + UDP C9H11N2O12P2 | cytosol | - | SGL_RS09310 | -

Genes: SGL_RS09310, SGL_RS14980

Subsystem: Galactolipids metabolism